superpathway of purines degradation in plants in an organism or community that the file does not name
Subsystem of Generated from BioCyc Pathway/Genome Database (SystemsBioinformatics/pub-data), a genome-scale metabolic model of an organism or community that the file does not name. It holds 3 reactions and 2 genes.
The model file names no subsystems; reactions are grouped by the subsystem or pathway that their identifiers have in BiGG, VMH, KEGG or MetaCyc, so a group may be only a fragment of its pathway.

reaction | equation | compartment | EC | gene rule | PMID
XMPXAN-RXN: Xanthosine 5'-phosphate phosphohydrolase | XMP + H2O → xanthosine + phosphate | CCO-CYTOSOL | 3.1.3.5 | (BP0294) or (BP1719) | -
RXN-7607: Inosine 5'-monophosphate phosphohydrolase | IMP + H2O → inosine + phosphate | CCO-CYTOSOL | 3.1.3.5, 3.1.3.99 | (BP0294) or (BP1719) | -
RXN-7609: Guanosine 5'-monophosphate phosphohydrolase | GMP + H2O → guanosine + phosphate | CCO-CYTOSOL | 3.1.3.5 | (BP0294) or (BP1719) | -

Genes: BP0294, BP1719